Organism: Saccharomyces cerevisiae
Category: Metabolite Pathway / Metabolic

Description
The biosynthesis of cardiolipin (CL) begins in the endoplasmic reticulum. Glycerone phosphate interacts with an NADPH resulting in the release of NADP and glycerol 3-phosphate. Glycerol 3-phosphate reacts with glycerol-3-phosphate O-acyltransferase resulting in the release of 1-acyl-sn-glycerol 3-phosphate (lysophosphatidic acid or LysoPA). The resulting compound reacts with an acyl-CoA via lysophosphatidate acyltransferase, resulting in the release of a phosphatidic acid (PA or 1,2-diacyl-sn-glycerol 3-phosphate). Phosphatidic acid is transported to the mitochondrial outer membrane. Once in, it gets transported into the mitochondrial inner membrane. The phosphatidic acid reacts with cytidine triphosphate through a phosphatidate cytidyltransferase resulting in the release of a CDP-diacylglycerol (CDP-DG). The resulting compound reacts with a glycerol 3-phosphate through a CDP-diacylglycerol-glycerol-3-phosphate 3-phosphatidyltransferase resulting in the release of cytidine monophosphate and phosphatidylglycerophosphate (PGP). PGP reacts with phosphatidylglycerophosphatase GEP4 resulting in the release of phosphatidylglycerol (PG). PG reacts with a CDP-DG through a cardiolipin synthase resulting in the release of CL and cytidine monophosphate. Cardiolipin remodelling begins with the removal of an acyl chain to form 1-monolysocardiolipin (1-MLCL) via the lipase Cld1p. This is followed by the enzyme Taz1p transferring an acyl chain from a phospholipid (e.g. phosphatidylcholine) to reform cardiolipin.

Proteins
Glycerol-3-phosphate O-acyltransferase 2 (GPT2, P36148); Glycerol-3-phosphate O-acyltransferase 1 (SCT1, P32784); acyl-CoA:lyso-phospholipid acyltransferase (ALE1, Q08548); Probable 1-acyl-sn-glycerol-3-phosphate acyltransferase (SLC1, P33333); Lipase 4 (TGL4, P36165); Lysophosphatidic acid:oleoyl-CoA acyltransferase 1 (LOA1, Q06508); Lipase 5 (TGL5, Q12043); CDP-diacylglycerol--glycerol-3-phosphate 3-phosphatidyltransferase (PGS1, P25578); Phosphatidate cytidylyltransferase, mitochondrial (TAM41, P53230); Phosphatidylglycerophosphatase GEP4, mitochondrial (GEP4, P38812); Protein UPS1, mitochondrial (UPS1, Q05776); Mitochondrial distribution and morphology protein 34 (MDM34, P53083); Phosphatidate cytidylyltransferase (CDS1, P38221); Mitochondrial distribution and morphology protein 35 (MDM35, O60200); Maintenance of mitochondrial morphology protein 1 (MMM1, P41800); Mitochondrial distribution and morphology protein 10 (MDM10, P18409); Mitochondrial distribution and morphology protein 12 (MDM12, Q92328); Cardiolipin synthase (CMP-forming) (CRD1, Q07560); lipase Cldp1 (CENPK1137D_3078, N1P9W4); transacylase Taz1p (CENPK1137D_1833, N1NWI7)

Metabolites
(2E)-Hexadecenoyl-CoA; 1-MLCL(0:0/16:0/16:0/16:0); 1-palmitoylglycerol 3-phosphate; 2-MLCL(16:0/16:0/16:0/0:0); CDP-DG(14:1(11Z)/15:0); CDP-DG(15:1(9Z)/24:1(11Z)); CL(14:1(11Z)/15:0/15:1(9Z)/24:1(11Z)); Coenzyme A; Cytidine monophosphate; Cytidine triphosphate; Glycerol 3-phosphate; Glycerone phosphate; Hydrogen Ion; NADP; NADPH; PA(14:1(11Z)/15:0); PG(16:0/16:0); PGP(16:0/16:0); Palmityl-CoA; Phosphate; Pyrophosphate; Water

Reactions and transport
1. Hydrogen Ion + Glycerone phosphate + NADPH => NADP + Glycerol 3-phosphate
2. (2E)-Hexadecenoyl-CoA + Glycerol 3-phosphate => Coenzyme A + 1-palmitoylglycerol 3-phosphate; catalyst: Glycerol-3-phosphate O-acyltransferase (GPT2, SCT1)
3. Palmityl-CoA + 1-palmitoylglycerol 3-phosphate => Coenzyme A + PA(14:1(11Z)/15:0); catalyst: oleoyl-CoA: lysophosphatidate acyltransferase (LOA1, ALE1, TGL4, SLC1, TGL5)
4. Transport: PA(14:1(11Z)/15:0) [Mitochondrial Outer Membrane] => PA(14:1(11Z)/15:0) [Inner Membrane]; transporter: Ups1/Mdm35p heterodimer (UPS1, MDM35)
5. Transport: PA(14:1(11Z)/15:0) [Endoplasmic Reticulum] => PA(14:1(11Z)/15:0) [Mitochondrial Outer Membrane]; transporter: ERMES COMPLEX (MMM1, MDM12, MDM10, MDM34)
6. Cytidine triphosphate + Hydrogen Ion + PA(14:1(11Z)/15:0) => CDP-DG(14:1(11Z)/15:0) + Pyrophosphate; catalyst: Phosphatidate cytidylyltransferase (CDS1, TAM41); EC 2.7.7.41
7. CDP-DG(14:1(11Z)/15:0) + Glycerol 3-phosphate => Cytidine monophosphate + PGP(16:0/16:0) + Hydrogen Ion; catalyst: CDP-diacylglycerol--glycerol-3-phosphate 3-phosphatidyltransferase (PGS1); EC 2.7.8.5
8. Water + PGP(16:0/16:0) => PG(16:0/16:0) + Phosphate; catalyst: Phosphatidylglycerophosphatase GEP4, mitochondrial (GEP4); EC 3.1.3.27
9. PG(16:0/16:0) + CDP-DG(15:1(9Z)/24:1(11Z)) => Cytidine monophosphate + Hydrogen Ion + CL(14:1(11Z)/15:0/15:1(9Z)/24:1(11Z)); catalyst: Cardiolipin synthase (CMP-forming) (CRD1); EC 2.7.8.41
10. CL(14:1(11Z)/15:0/15:1(9Z)/24:1(11Z)) => CL(14:1(11Z)/15:0/15:1(9Z)/24:1(11Z)) (the change is not specified)
11. CL(14:1(11Z)/15:0/15:1(9Z)/24:1(11Z)) => 1-MLCL(0:0/16:0/16:0/16:0); catalyst: lipase Cldp1 (CENPK1137D_3078)
12. 1-MLCL(0:0/16:0/16:0/16:0) => 2-MLCL(16:0/16:0/16:0/0:0)
13. 2-MLCL(16:0/16:0/16:0/0:0) => 2-MLCL(16:0/16:0/16:0/0:0) (the change is not specified)
14. 2-MLCL(16:0/16:0/16:0/0:0) => CL(14:1(11Z)/15:0/15:1(9Z)/24:1(11Z)); catalyst: transacylase Taz1p (CENPK1137D_1833)

References
PMID 8196651, PMID 7961476, PMID 15210723, PMID 7476212, PMID 8789261, PMID 9169874, PMID 11544256, PMID 8196765, PMID 24374639, PMID 7608137, PMID 1332308, PMID 8972579, PMID 8203164

Pathway: Cardiolipin Biosynthesis CL(14:1(11Z)/15:0/15:1(9Z)/24:1(11Z)) (SMP0008882, PW009740)